Triacylglycerol Degradation TG(22:0/18:3(6Z,9Z,12Z)/18:0) (SMP0013968, PW014832)

Organism: Arabidopsis thaliana
Category: Metabolic

Summary:
In higher plants, the primary seed storage reserve is triacylglycerol rather than carbohydrates. Thus, triacylglycerol degradation is an important pathway from which plants obtain energy for growth. First, triacylglycerol lipase, an enzyme localized to the oil body (storage vacuole) membrane, catalyzes the conversion of a triglyceride into a 1,2-diglyceride. Second, the predicted enzyme diglyceride lipase (coloured orange in the image) is theorized to catalyze the conversion of a 1,2-diglyceride iinto a 2-acylglycerol. Third, a 2-acylglycerol is spontaneously converted into a 1-monoglyceride. Fourth, acylhydrolase catalyzes the conversion of a 1-monoglyceride into glycerol. Fifth, glycerol kinase catalyzes the conversion of glycerol into glycerol 3-phosphate. Sixth, glycerol-3-phosphate dehydrogenase (coloured dark green in the image), localized to the mitochondrial inner membrane, catalyzes the conversion of glycerol 3-phosphate into glycerone phosphate.

Proteins:
glycerol kinase (NHO1, Q9M8L4); acylhydrolase (DSEL, O49523); glycerol 3-phosphate transporter (?, Z0Z000); glycerol-3-phosphate dehydrogenase (SDP6, Q9SS48); diglyceride lipase (?, Z0Z000); triacylglycerol lipase (SDP1, Q9LZA6)

Metabolites:
Adenosine diphosphate; Adenosine triphosphate; Behenic acid; DG(22:0/18:3(6Z,9Z,12Z)/0:0); Gamma-Linolenic acid; Glycerol; Glycerol 3-phosphate; Glycerone phosphate; Hydrogen Ion; MG(0:0/18:3(6Z,9Z,12Z)/0:0); MG(18:3(6Z,9Z,12Z)/0:0/0:0); Stearic acid; TG(22:0/18:3(6Z,9Z,12Z)/18:0); Water; an electron-transfer quinone; electron-transfer quinol

Steps:
1. Water + TG(22:0/18:3(6Z,9Z,12Z)/18:0) => Stearic acid + Hydrogen Ion + DG(22:0/18:3(6Z,9Z,12Z)/0:0); catalyst: triacylglycerol lipase (SDP1); EC 3.1.1.3
2. Water + DG(22:0/18:3(6Z,9Z,12Z)/0:0) => MG(0:0/18:3(6Z,9Z,12Z)/0:0) + Hydrogen Ion + Behenic acid; catalyst: diglyceride lipase (?); EC 3.1.1.34/3.1.1.79
3. MG(0:0/18:3(6Z,9Z,12Z)/0:0) => MG(18:3(6Z,9Z,12Z)/0:0/0:0); spontaneous
4. Water + MG(18:3(6Z,9Z,12Z)/0:0/0:0) => Glycerol + Gamma-Linolenic acid + Hydrogen Ion; catalyst: acylhydrolase (DSEL); EC 3.1.1.23
5. Glycerol + Adenosine triphosphate <=> Adenosine diphosphate + Hydrogen Ion + Glycerol 3-phosphate; catalyst: glycerol kinase (NHO1); EC 2.7.1.30
6. Transport: Glycerol 3-phosphate [Cytosol] => Glycerol 3-phosphate [Mitochondrial Inner Membrane]; transporter: glycerol 3-phosphate transporter (?)
7. Glycerol 3-phosphate + an electron-transfer quinone => Glycerone phosphate + electron-transfer quinol; catalyst: glycerol-3-phosphate dehydrogenase (SDP6); EC 1.1.5.3

Linked pathways:
diacylglycerol and triacylglycerol biosynthesis via TG(22:0/18:3(6Z,9Z,12Z)/18:0)

References:
PMID 22303259, PMID 21477884, PMID 14756771, PMID 12586344